Pathway: Metabolic pathways - Sulfitobacter sp. D7 (part 6 of 8)
KEGG pathway suld01100
Organism: Sulfitobacter sp. D7 (Prokaryotes > Bacteria > Alphaproteobacteria > Sulfitobacter)
The steps and any description are KEGG's general ones. This genome's genes are matched to them by orthology.

Further reactions:
* 3-Oxostearoyl-[acp] <=> (3R)-3-Hydroxyoctadecanoyl-[acyl-carrier protein]. 3-Oxostearoyl-[acp] + NADPH + H+ <=> (3R)-3-Hydroxyoctadecanoyl-[acyl-carrier protein] + NADP+ (R07763, EC 1.1.1.100). Catalysed by 3-oxoacyl-[acyl-carrier protein] reductase: B5M07_07710, B5M07_10860.
* (3R)-3-Hydroxyoctadecanoyl-[acyl-carrier protein] <=> (2E)-Octadecenoyl-[acp]. (3R)-3-Hydroxyoctadecanoyl-[acyl-carrier protein] <=> (2E)-Octadecenoyl-[acp] + H2O (R07764, EC 2.3.1.-, 4.2.1.-). Catalysed by 3-hydroxyacyl-[acyl-carrier-protein] dehydratase: B5M07_10125.
* (2E)-Octadecenoyl-[acp] <=> Octadecanoyl-[acyl-carrier protein]. (2E)-Octadecenoyl-[acp] + NADH + H+ <=> Octadecanoyl-[acyl-carrier protein] + NAD+ (R07765, EC 1.3.1.9). Catalysed by enoyl-[acyl-carrier protein] reductase I: B5M07_05585, B5M07_08300.
* Retinol <=> Retinal. Retinol + NAD+ <=> Retinal + NADH + H+ (R02124, EC 1.1.1.1). Catalysed by S-(hydroxymethyl)glutathione dehydrogenase / alcohol dehydrogenase: B5M07_05545, B5M07_06110.
* CoA <=> Acyl-carrier protein. CoA + Apo-[acyl-carrier protein] <=> Adenosine 3',5'-bisphosphate + Acyl-carrier protein (R01625, EC 2.7.8.7). Catalysed by holo-[acyl-carrier protein] synthase: B5M07_15665.
* Pantetheine 4'-phosphate <=> Dephospho-CoA. Dephospho-CoA + H2O <=> Pantetheine 4'-phosphate + AMP (R03036, EC 3.6.1.9). Catalysed by nucleoside triphosphate diphosphatase: B5M07_08730.
* Acetoacetyl-CoA <=> Acetoacetate. Succinyl-CoA + Acetoacetate <=> Succinate + Acetoacetyl-CoA (R00410, EC 2.8.3.5). Catalysed by 3-oxoacid CoA-transferase subunit A: B5M07_13060; 3-oxoacid CoA-transferase subunit B: B5M07_13065.
* Acetoacetyl-CoA <=> (S)-3-Hydroxybutanoyl-CoA. (S)-3-Hydroxybutanoyl-CoA + NADP+ <=> Acetoacetyl-CoA + NADPH + H+ (R01976, EC 1.1.1.157). Catalysed by 3-hydroxybutyryl-CoA dehydrogenase: B5M07_15060, B5M07_17080.
* (S)-3-Hydroxybutanoyl-CoA <=> (R)-3-Hydroxybutanoyl-CoA (R03276, EC 5.1.2.3). Catalysed by 3-hydroxyacyl-CoA dehydrogenase / enoyl-CoA hydratase / 3-hydroxybutyryl-CoA epimerase: B5M07_13440.
* (R)-3-Hydroxybutanoyl-CoA <=> Poly-beta-hydroxybutyrate. n (R)-3-Hydroxybutanoyl-CoA <=> Poly-beta-hydroxybutyrate + n CoA (R04254, EC 2.3.1.304). Catalysed by poly[(R)-3-hydroxyalkanoate] polymerase subunit PhaC: B5M07_12220.
* Poly-beta-hydroxybutyrate <=> (R)-3-((R)-3-Hydroxybutanoyloxy)butanoate. Poly-beta-hydroxybutyrate + H2O <=> Poly[(R)-3-hydroxybutanoate]x + (R)-3-((R)-3-Hydroxybutanoyloxy)butanoate (R05118, EC 3.1.1.75). Catalysed by poly(3-hydroxybutyrate) depolymerase: B5M07_12225.
* 3-Oxopropanoate <=> beta-Alanine. beta-Alanine + 2-Oxoglutarate <=> 3-Oxopropanoate + L-Glutamate (R00908, EC 2.6.1.19). Catalysed by 4-aminobutyrate aminotransferase / (S)-3-amino-2-methylpropionate transaminase / 5-aminovalerate transaminase: B5M07_00835.
* Methylmalonate <=> (R)-Methylmalonyl-CoA. Methylmalonate + CoA + ATP <=> (R)-Methylmalonyl-CoA + AMP + Diphosphate (R03383, EC 6.2.1.-). Catalysed by malonyl-CoA/methylmalonyl-CoA synthetase: B5M07_07290.
* Propanoyl-CoA <=> 2-Methylacetoacetyl-CoA. Propanoyl-CoA + Acetyl-CoA <=> CoA + 2-Methylacetoacetyl-CoA (R00927, EC 2.3.1.16). Catalysed by acetyl-CoA acyltransferase: B5M07_03465.
* 2-Chloro-3-oxoadipate <=> 2,5-Dichloro-4-oxohex-2-enedioate. 2,5-Dichloro-4-oxohex-2-enedioate + 2 NADH + 2 H+ <=> 2-Chloro-3-oxoadipate + Hydrochloric acid + 2 NAD+ (R06848, EC 1.3.1.32). Catalysed by maleylacetate reductase: B5M07_18655.
* L-Glutamate <=> L-Glutamine. L-Glutamine + H2O <=> L-Glutamate + Ammonia (R00256, EC 3.5.1.2, 6.3.5.5). Catalysed by glutaminase: B5M07_11355; carbamoyl-phosphate synthase large subunit: B5M07_13550; carbamoyl-phosphate synthase small subunit: B5M07_11445; phosphoribosylformylglycinamidine synthase subunit PurQ / glutaminase: B5M07_08925.
* L-Glutamate <=> D-Glutamate (R00260, EC 5.1.1.3). Catalysed by glutamate racemase: B5M07_08175.
* 2-Oxoglutarate <=> L-Glutamate. 2 L-Glutamate + NADP+ <=> L-Glutamine + 2-Oxoglutarate + NADPH + H+ (R00114, EC 1.4.1.13). Catalysed by glutamate synthase (NADPH) large chain: B5M07_01275; glutamate synthase (NADPH) small chain: B5M07_01260.
* L-Glutamate <=> (S)-1-Pyrroline-5-carboxylate. (S)-1-Pyrroline-5-carboxylate + NAD+ + 2 H2O <=> L-Glutamate + NADH + H+ (R00707, EC 1.2.1.88). Catalysed by RHH-type transcriptional regulator, proline utilization regulon repressor / proline dehydrogenase / delta 1-pyrroline-5-carboxylate dehydrogenase: B5M07_06205.
* 2-Oxoglutarate <=> L-Glutamate. L-Glutamate + NAD+ + H2O <=> 2-Oxoglutarate + Ammonia + NADH + H+ (R00243, EC 1.4.1.3). Catalysed by glutamate dehydrogenase (NAD(P)+): B5M07_06305.
* Glyoxylate <=> Glycolate. Glycolate + NADP+ <=> Glyoxylate + NADPH + H+ (R00465, EC 1.1.1.79). Catalysed by glyoxylate/hydroxypyruvate reductase: B5M07_02905.
* (4R)-4-Hydroxy-2-oxoglutarate <=> L-erythro-4-Hydroxyglutamate. L-erythro-4-Hydroxyglutamate + 2-Oxoglutarate <=> (4R)-4-Hydroxy-2-oxoglutarate + L-Glutamate (R05052, EC 2.6.1.1). Catalysed by aspartate aminotransferase: B5M07_12325; aspartate aminotransferase: B5M07_01645.
* L-erythro-4-Hydroxyglutamate <=> L-1-Pyrroline-3-hydroxy-5-carboxylate. L-1-Pyrroline-3-hydroxy-5-carboxylate + NAD+ + 2 H2O <=> L-erythro-4-Hydroxyglutamate + NADH + H+ (R04444, EC 1.2.1.88). Catalysed by RHH-type transcriptional regulator, proline utilization regulon repressor / proline dehydrogenase / delta 1-pyrroline-5-carboxylate dehydrogenase: B5M07_06205.
* L-erythro-4-Hydroxyglutamate <=> L-1-Pyrroline-3-hydroxy-5-carboxylate. L-1-Pyrroline-3-hydroxy-5-carboxylate + NADP+ + 2 H2O <=> L-erythro-4-Hydroxyglutamate + NADPH + H+ (R04445, EC 1.2.1.88). Catalysed by RHH-type transcriptional regulator, proline utilization regulon repressor / proline dehydrogenase / delta 1-pyrroline-5-carboxylate dehydrogenase: B5M07_06205.
* L-erythro-4-Hydroxyglutamate <=> L-4-Hydroxyglutamate semialdehyde. L-erythro-4-Hydroxyglutamate + NADH + H+ <=> L-4-Hydroxyglutamate semialdehyde + NAD+ + H2O (R05051, EC 1.2.1.88). Catalysed by RHH-type transcriptional regulator, proline utilization regulon repressor / proline dehydrogenase / delta 1-pyrroline-5-carboxylate dehydrogenase: B5M07_06205.
* (4R)-4-Hydroxy-2-oxoglutarate <=> L-erythro-4-Hydroxyglutamate. D-Aspartate + (4R)-4-Hydroxy-2-oxoglutarate <=> Oxaloacetate + L-erythro-4-Hydroxyglutamate (R05053, EC 2.6.1.21). Catalysed by D-alanine transaminase: B5M07_15560.
* Glyoxylate <=> Glycolate. Glycolate + Acceptor <=> Glyoxylate + Reduced acceptor (R00476, EC 1.1.99.14). Catalysed by glycolate dehydrogenase FAD-linked subunit: B5M07_01565; glycolate dehydrogenase FAD-binding subunit: B5M07_01570; glycolate dehydrogenase iron-sulfur subunit: B5M07_01580.
* L-Serine + Glyoxylate <=> Glycine + Hydroxypyruvate. L-Serine + Pyruvate <=> Hydroxypyruvate + L-Alanine (R00585, EC 2.6.1.51). Catalysed by alanine-glyoxylate transaminase / serine-glyoxylate transaminase / serine-pyruvate transaminase: B5M07_06150.
* Glycine <=> L-2-Amino-3-oxobutanoic acid. Acetyl-CoA + Glycine <=> CoA + L-2-Amino-3-oxobutanoic acid (R00371, EC 2.3.1.29). Catalysed by glycine C-acetyltransferase: B5M07_16510.
* Glycine <=> L-Threonine. L-Threonine <=> Glycine + Acetaldehyde (R00751, EC 4.1.2.48). Catalysed by threonine aldolase: B5M07_13755.
* L-Threonine <=> L-2-Amino-3-oxobutanoic acid. L-Threonine + NAD+ <=> L-2-Amino-3-oxobutanoic acid + NADH + H+ (R01465, EC 1.1.1.103). Catalysed by threonine 3-dehydrogenase: B5M07_16505.
* L-Aspartate <=> D-Aspartate (R00491, EC 5.1.1.13). Catalysed by aspartate racemase: B5M07_10360.
* Pyruvate <=> (S)-Lactate. (S)-Lactate + 2 Ferricytochrome c <=> Pyruvate + 2 Ferrocytochrome c + 2 H+ (R00196, EC 1.1.2.3). Catalysed by L-lactate dehydrogenase (cytochrome): lldD (B5M07_05230), B5M07_11420.
* Acetate <=> Acetyl adenylate. ATP + Acetate <=> Diphosphate + Acetyl adenylate (R00316, EC 6.2.1.1). Catalysed by acetyl-CoA synthetase: B5M07_06695, B5M07_11035.
* Acetyl adenylate <=> Acetyl-CoA. Acetyl adenylate + CoA <=> AMP + Acetyl-CoA (R00236, EC 6.2.1.1). Catalysed by acetyl-CoA synthetase: B5M07_06695, B5M07_11035.
* Acetaldehyde <=> Acetate. Acetaldehyde + NAD+ + H2O <=> Acetate + NADH + H+ (R00710, EC 1.2.1.3). Catalysed by aldehyde dehydrogenase (NAD+): B5M07_02205, B5M07_10300, B5M07_16640.
* Methylphosphonate <=> alpha-D-Ribose 1-methylphosphonate 5-triphosphate. ATP + Methylphosphonate <=> alpha-D-Ribose 1-methylphosphonate 5-triphosphate + Adenine (R10185, EC 2.7.8.37). Catalysed by alpha-D-ribose 1-methylphosphonate 5-triphosphate synthase subunit PhnL: B5M07_05410; alpha-D-ribose 1-methylphosphonate 5-triphosphate synthase subunit PhnI: B5M07_05425; alpha-D-ribose 1-methylphosphonate 5-triphosphate synthase subunit PhnH: B5M07_05430; alpha-D-ribose 1-methylphosphonate 5-triphosphate synthase subunit PhnG: B5M07_05435.
* alpha-D-Ribose 1-methylphosphonate 5-triphosphate <=> alpha-D-Ribose 1-methylphosphonate 5-phosphate. alpha-D-Ribose 1-methylphosphonate 5-triphosphate + H2O <=> alpha-D-Ribose 1-methylphosphonate 5-phosphate + Diphosphate (R10186, EC 3.6.1.63). Catalysed by alpha-D-ribose 1-methylphosphonate 5-triphosphate diphosphatase: B5M07_05395, B5M07_13670.
* alpha-D-Ribose 1-methylphosphonate 5-phosphate <=> alpha-D-Ribose 1,2-cyclic phosphate 5-phosphate. alpha-D-Ribose 1-methylphosphonate 5-phosphate + S-Adenosyl-L-methionine + Reduced acceptor <=> alpha-D-Ribose 1,2-cyclic phosphate 5-phosphate + Methane + L-Methionine + 5'-Deoxyadenosine + Acceptor (R10204, EC 4.7.1.1). Catalysed by alpha-D-ribose 1-methylphosphonate 5-phosphate C-P lyase: B5M07_05420.
* alpha-D-Ribose 1,2-cyclic phosphate 5-phosphate <=> D-Ribose 1,5-bisphosphate. alpha-D-Ribose 1,2-cyclic phosphate 5-phosphate + H2O <=> D-Ribose 1,5-bisphosphate (R10205, EC 3.1.4.55). Catalysed by phosphoribosyl 1,2-cyclic phosphate phosphodiesterase: B5M07_07135.
* D-Ribose 1,5-bisphosphate <=> 5-Phospho-alpha-D-ribose 1-diphosphate. D-Ribose 1,5-bisphosphate + ATP <=> 5-Phospho-alpha-D-ribose 1-diphosphate + ADP (R06836, EC 2.7.4.23). Catalysed by ribose 1,5-bisphosphokinase: B5M07_05405.
* Pyruvate <=> (R)-Lactate. (R)-Lactate + 2 Ferricytochrome c <=> Pyruvate + 2 Ferrocytochrome c + 2 H+ (R00197, EC 1.1.2.4). Catalysed by D-lactate dehydrogenase (cytochrome): B5M07_03750.
* Pyruvate <=> Acetyl-CoA. Pyruvate + CoA + NAD+ <=> Acetyl-CoA + CO2 + NADH + H+ (R00209, EC 1.2.1.104). Catalysed by pyruvate dehydrogenase E1 component subunit alpha: B5M07_07835; pyruvate dehydrogenase E1 component subunit beta: B5M07_07830; pyruvate dehydrogenase E1 component: B5M07_17280; dihydrolipoyl dehydrogenase: B5M07_04910, B5M07_07905; pyruvate dehydrogenase E2 component (dihydrolipoyllysine-residue acetyltransferase): B5M07_07825.
* Pyruvate <=> L-Cysteine. L-Cysteine + H2O <=> Hydrogen sulfide + Pyruvate + Ammonia (R00782, EC 4.4.1.13). Catalysed by cysteine-S-conjugate beta-lyase: B5M07_15745.
* L-Cystine <=> Thiocysteine. L-Cystine + H2O <=> Pyruvate + Ammonia + Thiocysteine (R02408, EC 4.4.1.13). Catalysed by cysteine-S-conjugate beta-lyase: B5M07_15745.
* L-Cysteate <=> 3-Sulfopyruvate. L-Cysteate + 2-Oxoglutarate <=> 3-Sulfopyruvate + L-Glutamate (R02433, EC 2.6.1.1). Catalysed by aspartate aminotransferase: B5M07_12325; aspartate aminotransferase: B5M07_01645.
* L-Cysteate <=> Pyruvate. L-Cysteate + H2O <=> Pyruvate + HSO3- + Ammonia (R07634, EC 4.4.1.25). Catalysed by L-cysteate sulfo-lyase: B5M07_10370.
* Pyruvate <=> D-Alanine. D-Alanine + 2-Oxoglutarate <=> Pyruvate + D-Glutamate (R01148, EC 2.6.1.21). Catalysed by D-alanine transaminase: B5M07_15560.
* D-Alanine <=> D-Alanyl-D-alanine. ATP + 2 D-Alanine <=> ADP + Orthophosphate + D-Alanyl-D-alanine (R01150, EC 6.3.2.4). Catalysed by D-alanine-D-alanine ligase: B5M07_11300.
* Pyruvate <=> D-Alanine. D-Amino acid + Pyruvate <=> 2-Oxo acid + D-Alanine (R01344, EC 2.6.1.21). Catalysed by D-alanine transaminase: B5M07_15560.
* Pyruvate <=> Mercaptopyruvate. Mercaptopyruvate + Thioredoxin <=> Hydrogen sulfide + Pyruvate + Thioredoxin disulfide (R03105, EC 2.8.1.2). Catalysed by thiosulfate/3-mercaptopyruvate sulfurtransferase: B5M07_01640.
* 3-Sulfinylpyruvate <=> 3-Sulfino-L-alanine. 3-Sulfino-L-alanine + 2-Oxoglutarate <=> 3-Sulfinylpyruvate + L-Glutamate (R02619, EC 2.6.1.1). Catalysed by aspartate aminotransferase: B5M07_12325; aspartate aminotransferase: B5M07_01645.
* L-Cysteine + [Enzyme]-cysteine <=> [Enzyme]-S-sulfanylcysteine. [Enzyme]-cysteine + L-Cysteine <=> [Enzyme]-S-sulfanylcysteine + L-Alanine (R07460, EC 2.8.1.7). Catalysed by cysteine desulfurase: B5M07_09590.
* Sulfoacetaldehyde <=> Acetyl phosphate. Sulfoacetaldehyde + Orthophosphate <=> Acetyl phosphate + Sulfite (R05651, EC 2.3.3.15). Catalysed by sulfoacetaldehyde acetyltransferase: B5M07_15830.
* Taurine <=> Sulfoacetaldehyde. Taurine + Pyruvate <=> Sulfoacetaldehyde + L-Alanine (R05652, EC 2.6.1.77). Catalysed by taurine-pyruvate aminotransferase: B5M07_15800.
* Mercaptopyruvate <=> L-Cysteine. L-Cysteine + 2-Oxoglutarate <=> Mercaptopyruvate + Glutamate (R00896, EC 2.6.1.1). Catalysed by aspartate aminotransferase: B5M07_12325; aspartate aminotransferase: B5M07_01645.
* Phosphoenolpyruvate <=> Pyruvate. Nucleoside triphosphate + Pyruvate <=> NDP + Phosphoenolpyruvate (R02320, EC 2.7.1.40). Catalysed by pyruvate kinase: B5M07_15540.
* Oxaloacetate <=> L-Aspartate. L-Aspartate + H2O + Oxygen <=> Oxaloacetate + Ammonia + Hydrogen peroxide (R00357, EC 1.4.3.16). Catalysed by L-aspartate oxidase: B5M07_00720.
* Glycine + Glyoxylate <=> D-erythro-3-Hydroxyaspartate. D-erythro-3-Hydroxyaspartate <=> Glycine + Glyoxylate (R09718, EC 4.1.3.41). Catalysed by 3-hydroxy-D-aspartate aldolase: B5M07_04180.
* D-erythro-3-Hydroxyaspartate <=> Iminoaspartate. D-erythro-3-Hydroxyaspartate <=> Iminoaspartate + H2O (R13464, EC 4.2.1.184). Catalysed by (3S)-3-hydroxy-D-aspartate dehydratase: B5M07_04185.
* Glyoxylate <=> Glycolate. Glycolate + NAD+ <=> Glyoxylate + NADH + H+ (R00717, EC 1.1.1.26). Catalysed by glyoxylate reductase: B5M07_03745.
* 2-Oxoglutarate <=> Succinyl-CoA. 2-Oxoglutarate + CoA + NAD+ <=> Succinyl-CoA + CO2 + NADH + H+ (R08549, EC 1.2.1.105). Catalysed by 2-oxoglutarate dehydrogenase E1 component: B5M07_04935; dihydrolipoyl dehydrogenase: B5M07_04910, B5M07_07905; 2-oxoglutarate dehydrogenase E2 component (dihydrolipoamide succinyltransferase): B5M07_04930.
* D-Glutamate <=> D-Glutamine. D-Glutamine + H2O <=> D-Glutamate + Ammonia (R01579, EC 3.5.1.2). Catalysed by glutaminase: B5M07_11355; phosphoribosylformylglycinamidine synthase subunit PurQ / glutaminase: B5M07_08925.
* Long-chain acyl-[acyl-carrier protein] <=> 5'-Methylthioadenosine. Acyl-[acyl-carrier protein] + S-Adenosyl-L-methionine <=> Acyl-carrier protein + 5'-Methylthioadenosine + N-Acyl-L-homoserine lactone (R08940, EC 2.3.1.184). Catalysed by acyl homoserine lactone synthase: B5M07_05745.
* Succinate semialdehyde <=> 2,4-Dihydroxyhept-2-enedioate. Succinate semialdehyde + Pyruvate <=> 2,4-Dihydroxyhept-2-enedioate (R01647, EC 4.1.2.52). Catalysed by 4-hydroxy-2-oxoheptanedioate aldolase: B5M07_13320, B5M07_17130.
* 2-Hydroxy-6-oxoocta-2,4,7-trienoate <=> 3-Vinylcatechol. 3-Vinylcatechol + Oxygen <=> 2-Hydroxy-6-oxoocta-2,4,7-trienoate (R05404, EC 1.13.11.2). Catalysed by catechol 2,3-dioxygenase: B5M07_02805, B5M07_18605.
* 2-Methylpropanoyl-CoA <=> 2-Methylprop-2-enoyl-CoA. 2-Methylpropanoyl-CoA + Acceptor <=> 2-Methylprop-2-enoyl-CoA + Reduced acceptor (R02661, EC 1.3.8.7). Catalysed by acyl-CoA dehydrogenase: B5M07_06040, B5M07_09535.
* 2-Methylprop-2-enoyl-CoA <=> (S)-3-Hydroxyisobutyryl-CoA. 2-Methylprop-2-enoyl-CoA + H2O <=> (S)-3-Hydroxyisobutyryl-CoA (R04224, EC 4.2.1.17). Catalysed by 3-hydroxyacyl-CoA dehydrogenase / enoyl-CoA hydratase / 3-hydroxybutyryl-CoA epimerase: B5M07_13440.
* (S)-3-Hydroxyisobutyrate <=> (S)-Methylmalonate semialdehyde. (S)-3-Hydroxyisobutyrate + NAD+ <=> (S)-Methylmalonate semialdehyde + NADH + H+ (R05066, EC 1.1.1.31). Catalysed by 3-hydroxyisobutyrate dehydrogenase: B5M07_07930.
* (S)-Methylmalonate semialdehyde <=> Propanoyl-CoA. (S)-Methylmalonate semialdehyde + CoA + NAD+ <=> Propanoyl-CoA + CO2 + NADH + H+ (R00935, EC 1.2.1.27). Catalysed by malonate-semialdehyde dehydrogenase (acetylating) / methylmalonate-semialdehyde dehydrogenase: B5M07_07950.
* (S)-Methylmalonate semialdehyde <=> Methylmalonate. (S)-Methylmalonate semialdehyde + NAD+ + H2O <=> Methylmalonate + NADH + H+ (R03869, EC 1.2.1.3). Catalysed by aldehyde dehydrogenase (NAD+): B5M07_02205, B5M07_10300, B5M07_16640.
* (S)-Methylmalonate semialdehyde <=> L-3-Aminoisobutanoate. L-3-Aminoisobutanoate + 2-Oxoglutarate <=> (S)-Methylmalonate semialdehyde + L-Glutamate (R04188, EC 2.6.1.22). Catalysed by 4-aminobutyrate aminotransferase / (S)-3-amino-2-methylpropionate transaminase / 5-aminovalerate transaminase: B5M07_00835.
* Phenylpyruvate <=> 2-Hydroxyphenylacetate. Phenylpyruvate + Oxygen <=> 2-Hydroxyphenylacetate + CO2 (R01372, EC 1.13.11.27). Catalysed by 4-hydroxyphenylpyruvate dioxygenase: B5M07_06600.
* D-Phenylalanine <=> Phenylpyruvate. D-Phenylalanine + 2-Oxoglutarate <=> Phenylpyruvate + D-Glutamate (R01582, EC 2.6.1.21). Catalysed by D-alanine transaminase: B5M07_15560.
* 2-Phenylacetamide <=> Phenylacetic acid. 2-Phenylacetamide + H2O <=> Phenylacetic acid + Ammonia (R02540, EC 3.5.1.4). Catalysed by amidase: B5M07_03170, B5M07_10600.
* Benzene-1,2,4-triol <=> 2-Maleylacetate. Benzene-1,2,4-triol + Oxygen <=> 2-Maleylacetate (R03891, EC 1.13.11.37). Catalysed by hydroxyquinol 1,2-dioxygenase: B5M07_18660.
* Benzene-1,2,4-triol <=> 3-Hydroxy-cis,cis-muconate. Benzene-1,2,4-triol + Oxygen <=> 3-Hydroxy-cis,cis-muconate (R04061, EC 1.13.11.37). Catalysed by hydroxyquinol 1,2-dioxygenase: B5M07_18660.
* 3-Fumarylpyruvate <=> Fumarate + Pyruvate. 3-Fumarylpyruvate + H2O <=> Fumarate + Pyruvate (R01085, EC 3.7.1.20). Catalysed by fumarylpyruvate hydrolase: B5M07_00810.
* L-Phenylalanine <=> Phenethylamine. L-Phenylalanine <=> Phenethylamine + CO2 (R00699, EC 4.1.1.28). Catalysed by aromatic-L-amino-acid/L-tryptophan decarboxylase: B5M07_07380.
* (S)-4-Hydroxymandelate <=> 4-Hydroxyphenylglyoxylate. (S)-4-Hydroxymandelate + Oxygen <=> 4-Hydroxyphenylglyoxylate + Hydrogen peroxide (R06633, EC 1.1.3.46). Catalysed by 4-hydroxymandelate oxidase: B5M07_08410.
* Itaconate <=> Itaconyl-CoA. ATP + Itaconate + CoA <=> ADP + Orthophosphate + Itaconyl-CoA (R02404, EC 6.2.1.5). Catalysed by succinyl-CoA synthetase alpha subunit: B5M07_04945; succinyl-CoA synthetase beta subunit: B5M07_04960.
* GTP <=> GMP. GTP + H2O <=> GMP + Diphosphate (R00426, EC 3.6.1.9). Catalysed by nucleoside triphosphate diphosphatase: B5M07_08730.
* GTP <=> Guanosine 3'-diphosphate 5'-triphosphate. ATP + GTP <=> AMP + Guanosine 3'-diphosphate 5'-triphosphate (R00429, EC 2.7.6.5). Catalysed by GTP diphosphokinase / guanosine-3',5'-bis(diphosphate) 3'-diphosphatase: B5M07_15685.
* Guanosine 3'-diphosphate 5'-triphosphate <=> Guanosine 3',5'-bis(diphosphate). Guanosine 3'-diphosphate 5'-triphosphate + H2O <=> Guanosine 3',5'-bis(diphosphate) + Orthophosphate (R03409, EC 3.6.1.11, 3.6.1.40). Catalysed by exopolyphosphatase / guanosine-5'-triphosphate,3'-diphosphate pyrophosphatase: B5M07_09450, B5M07_12410.
* Guanosine 3',5'-bis(diphosphate) <=> GDP. Guanosine 3',5'-bis(diphosphate) + H2O <=> GDP + Diphosphate (R00336, EC 3.1.7.2). Catalysed by GTP diphosphokinase / guanosine-3',5'-bis(diphosphate) 3'-diphosphatase: B5M07_15685.
* GDP <=> GTP. GTP + Pyruvate <=> GDP + Phosphoenolpyruvate (R00430, EC 2.7.1.40). Catalysed by pyruvate kinase: B5M07_15540.
* Guanine <=> GMP. GMP + Diphosphate <=> Guanine + 5-Phospho-alpha-D-ribose 1-diphosphate (R01229, EC 2.4.2.22, 2.4.2.8). Catalysed by hypoxanthine phosphoribosyltransferase: B5M07_09920; xanthine phosphoribosyltransferase: B5M07_08295.
* Xanthine <=> Xanthosine 5'-phosphate. Xanthosine 5'-phosphate + Diphosphate <=> Xanthine + 5-Phospho-alpha-D-ribose 1-diphosphate (R02142, EC 2.4.2.22, 2.4.2.8). Catalysed by hypoxanthine phosphoribosyltransferase: B5M07_09920; xanthine phosphoribosyltransferase: B5M07_08295.
* Xanthosine 5'-phosphate <=> Xanthosine. Xanthosine 5'-phosphate + H2O <=> Xanthosine + Orthophosphate (R02719, EC 3.1.3.5). Catalysed by 5'/3'-nucleotidase: B5M07_10800; 5'-nucleotidase / UDP-sugar diphosphatase: B5M07_13360.
* Xanthosine <=> Xanthine. Xanthosine + Orthophosphate <=> Xanthine + alpha-D-Ribose 1-phosphate (R02297, EC 2.4.2.1). Catalysed by purine-nucleoside phosphorylase: B5M07_05035.
* dGTP <=> dGMP. dGTP + H2O <=> dGMP + Diphosphate (R01855, EC 3.6.1.-). Catalysed by XTP/dITP diphosphohydrolase: B5M07_00460.
* dGTP <=> Deoxyguanosine. dGTP + H2O <=> Deoxyguanosine + Triphosphate (R01856, EC 3.1.5.1). Catalysed by dGTPase: B5M07_08565.
* Deoxyguanosine <=> dGMP. dGMP + H2O <=> Deoxyguanosine + Orthophosphate (R01968, EC 3.1.3.5, 3.1.3.89). Catalysed by 5'/3'-nucleotidase: B5M07_10800; 5'-nucleotidase: B5M07_00650; 5'-nucleotidase / UDP-sugar diphosphatase: B5M07_13360.
* Deoxyguanosine <=> Guanine. Deoxyguanosine + Orthophosphate <=> Guanine + 2-Deoxy-D-ribose 1-phosphate (R01969, EC 2.4.2.1). Catalysed by purine-nucleoside phosphorylase: B5M07_05035.
* Dihydrofolate <=> Folate. Dihydrofolate + NAD+ <=> Folate + NADH + H+ (R02235, EC 1.5.1.3). Catalysed by dihydrofolate reductase: B5M07_12290.
* Folate <=> Tetrahydrofolate. Tetrahydrofolate + 2 NAD+ <=> Folate + 2 NADH + 2 H+ (R00937, EC 1.5.1.3). Catalysed by dihydrofolate reductase: B5M07_12290.
* Tetrahydrofolate <=> 10-Formyltetrahydrofolate. 10-Formyltetrahydrofolate + H2O <=> Formate + Tetrahydrofolate (R00944, EC 3.5.1.10). Catalysed by formyltetrahydrofolate deformylase: B5M07_07365.
* Folinic acid <=> 5,10-Methenyltetrahydrofolate. ATP + Folinic acid + H+ <=> ADP + Orthophosphate + 5,10-Methenyltetrahydrofolate (R02301, EC 6.3.3.2). Catalysed by 5-formyltetrahydrofolate cyclo-ligase: B5M07_12555.
* Tetrahydrofolate <=> 10-Formyltetrahydrofolate. L-Methionyl-tRNA + 10-Formyltetrahydrofolate <=> Tetrahydrofolate + N-Formylmethionyl-tRNA (R03940, EC 2.1.2.9). Catalysed by methionyl-tRNA formyltransferase: B5M07_15725.
* Tetrahydrofolate <=> 5,10-Methenyltetrahydrofolate. 5'-Phosphoribosylglycinamide + 5,10-Methenyltetrahydrofolate + H2O <=> 5'-Phosphoribosyl-N-formylglycinamide + Tetrahydrofolate (R04326, EC 2.1.2.2). Catalysed by phosphoribosylglycinamide formyltransferase 1: B5M07_08870.
* Folate <=> Tetrahydrofolate. Tetrahydrofolate + 2 NADP+ <=> Folate + 2 NADPH + 2 H+ (R00940, EC 1.5.1.3). Catalysed by dihydrofolate reductase: B5M07_12290.
* Dihydrofolate <=> Folate. Dihydrofolate + NADP+ <=> Folate + NADPH + H+ (R02236, EC 1.5.1.3). Catalysed by dihydrofolate reductase: B5M07_12290.
* L-Methionine <=> Methanethiol. O-Acetyl-L-homoserine + Methanethiol <=> L-Methionine + Acetate (R00651, EC 2.5.1.49). Catalysed by O-acetylhomoserine (thiol)-lyase: B5M07_06615.
* Thiosulfate <=> Sulfite. Thiosulfate + Cyanide ion <=> Sulfite + Thiocyanate (R01931, EC 2.8.1.1). Catalysed by thiosulfate/3-mercaptopyruvate sulfurtransferase: B5M07_01640.
* AMP <=> Adenine. AMP + H2O <=> Adenine + D-Ribose 5-phosphate (R00182, EC 3.2.2.4). Catalysed by AMP nucleosidase: B5M07_01325.
* Adenosine <=> Adenine. Adenosine + Orthophosphate <=> Adenine + alpha-D-Ribose 1-phosphate (R01561, EC 2.4.2.1). Catalysed by purine-nucleoside phosphorylase: B5M07_05035; purine-nucleoside/S-methyl-5'-thioadenosine phosphorylase / adenosine deaminase: B5M07_13615.
* AMP <=> Adenine. AMP + Diphosphate <=> Adenine + 5-Phospho-alpha-D-ribose 1-diphosphate (R00190, EC 2.4.2.7). Catalysed by adenine phosphoribosyltransferase: B5M07_12985.
* ATP <=> AMP. ATP + H2O <=> AMP + Diphosphate (R00087, EC 3.6.1.9). Catalysed by nucleoside triphosphate diphosphatase: B5M07_08730.
* 3',5'-Cyclic AMP <=> AMP. 3',5'-Cyclic AMP + H2O <=> AMP (R00191, EC 3.1.4.53). Catalysed by 3',5'-cyclic-AMP phosphodiesterase: B5M07_16410.
* dATP <=> dADP. dATP + Pyruvate <=> dADP + Phosphoenolpyruvate (R01138, EC 2.7.1.40). Catalysed by pyruvate kinase: B5M07_15540.
* dADP <=> dAMP. ATP + dAMP <=> ADP + dADP (R01547, EC 2.7.4.3). Catalysed by adenylate kinase: B5M07_14725.
* dAMP <=> Deoxyadenosine. dAMP + H2O <=> Deoxyadenosine + Orthophosphate (R02088, EC 3.1.3.5, 3.1.3.89). Catalysed by 5'/3'-nucleotidase: B5M07_10800; 5'-nucleotidase: B5M07_00650; 5'-nucleotidase / UDP-sugar diphosphatase: B5M07_13360.
* Deoxyadenosine <=> Adenine. Deoxyadenosine + Orthophosphate <=> Adenine + 2-Deoxy-D-ribose 1-phosphate (R02557, EC 2.4.2.1). Catalysed by purine-nucleoside phosphorylase: B5M07_05035.
* Sulfite <=> Sulfate. Sulfite + Quinone + H2O <=> Sulfate + Hydroquinone (R11487, EC 1.8.5.6). Catalysed by sulfite dehydrogenase (quinone) subunit SoeA: B5M07_15840; sulfite dehydrogenase (quinone) subunit SoeB: B5M07_15845; sulfite dehydrogenase (quinone) subunit SoeC: B5M07_15850.
* L-Methionine <=> Methanethiol. L-Methionine + H2O <=> Methanethiol + Ammonia + 2-Oxobutanoate (R00654, EC 4.4.1.11). Catalysed by methionine-gamma-lyase: B5M07_17275.
* L-Methionine <=> L-Methionine S-oxide. L-Methionine + Thioredoxin disulfide + H2O <=> L-Methionine S-oxide + Thioredoxin (R02025, EC 1.8.4.14). Catalysed by L-methionine (R)-S-oxide reductase: B5M07_02090.
* Cob(I)yrinate a,c diamide <=> Adenosyl cobyrinate a,c diamide. Cob(I)yrinate a,c diamide + ATP <=> Adenosyl cobyrinate a,c diamide + Triphosphate (R05220, EC 2.5.1.17). Catalysed by cob(I)alamin adenosyltransferase: B5M07_15040; cob(I)alamin adenosyltransferase: B5M07_01080.
* 1-(5'-Phosphoribosyl)-5-amino-4-imidazolecarboxamide <=> 5-Amino-4-imidazolecarboxyamide. 1-(5'-Phosphoribosyl)-5-amino-4-imidazolecarboxamide + Diphosphate <=> 5-Amino-4-imidazolecarboxyamide + 5-Phospho-alpha-D-ribose 1-diphosphate (R04378, EC 2.4.2.7). Catalysed by adenine phosphoribosyltransferase: B5M07_12985.
* Hypoxanthine <=> Adenine. Adenine + H2O <=> Hypoxanthine + Ammonia (R01244, EC 3.5.4.2). Catalysed by adenine deaminase: B5M07_01330.
* Hypoxanthine <=> Deoxyinosine. Deoxyinosine + Orthophosphate <=> Hypoxanthine + 2-Deoxy-D-ribose 1-phosphate (R02748, EC 2.4.2.1). Catalysed by purine-nucleoside phosphorylase: B5M07_05035.
* IMP <=> Hypoxanthine. IMP + Diphosphate <=> Hypoxanthine + 5-Phospho-alpha-D-ribose 1-diphosphate (R01132, EC 2.4.2.8). Catalysed by hypoxanthine phosphoribosyltransferase: B5M07_09920.
* Dimethylallyl diphosphate <=> tRNA containing 6-isopentenyladenosine. Dimethylallyl diphosphate + tRNA adenine <=> Diphosphate + tRNA containing 6-isopentenyladenosine (R01122, EC 2.5.1.75). Catalysed by tRNA dimethylallyltransferase: B5M07_10170.
* 3-Methyl-2-oxobutanoic acid <=> [Dihydrolipoyllysine-residue (2-methylpropanoyl)transferase] S-(2-methylpropanoyl)dihydrolipoyllysine. 3-Methyl-2-oxobutanoic acid + Enzyme N6-(lipoyl)lysine <=> [Dihydrolipoyllysine-residue (2-methylpropanoyl)transferase] S-(2-methylpropanoyl)dihydrolipoyllysine + CO2 (R01701, EC 1.2.4.4). Catalysed by 2-oxoisovalerate dehydrogenase E1 component: B5M07_13335.
* 2-Oxobutanoate <=> 2-(alpha-Hydroxypropyl)thiamine diphosphate. 2-Oxobutanoate + Thiamin diphosphate <=> 2-(alpha-Hydroxypropyl)thiamine diphosphate + CO2 (R10996, EC 1.2.4.4). Catalysed by 2-oxoisovalerate dehydrogenase E1 component: B5M07_13335.
* 2-(alpha-Hydroxypropyl)thiamine diphosphate <=> Enzyme N6-(S-propyldihydrolipoyl)lysine. 2-(alpha-Hydroxypropyl)thiamine diphosphate + Enzyme N6-(lipoyl)lysine <=> Enzyme N6-(S-propyldihydrolipoyl)lysine + Thiamin diphosphate (R10997, EC 1.2.4.4). Catalysed by 2-oxoisovalerate dehydrogenase E1 component: B5M07_13335.
* (S)-3-Methyl-2-oxopentanoic acid <=> [Dihydrolipoyllysine-residue (2-methylpropanoyl)transferase] S-(2-methylbutanoyl)dihydrolipoyllysine. (S)-3-Methyl-2-oxopentanoic acid + Enzyme N6-(lipoyl)lysine <=> [Dihydrolipoyllysine-residue (2-methylpropanoyl)transferase] S-(2-methylbutanoyl)dihydrolipoyllysine + CO2 (R04225, EC 1.2.4.4). Catalysed by 2-oxoisovalerate dehydrogenase E1 component: B5M07_13335.
* alpha-D-Glucose <=> D-Fructose (R00878, EC 5.3.1.5). Catalysed by xylose isomerase: B5M07_17010.
* D-Fructose <=> D-Fructose 6-phosphate. ATP + D-Fructose <=> ADP + D-Fructose 6-phosphate (R00760, EC 2.7.1.4). Catalysed by fructokinase: B5M07_03275.
* D-Fructose 1-phosphate <=> Glycerone phosphate. D-Fructose 1-phosphate <=> Glycerone phosphate + D-Glyceraldehyde (R02568, EC 4.1.2.13). Catalysed by fructose-bisphosphate aldolase, class I: B5M07_08970.
* D-Mannose <=> D-Mannose 6-phosphate. Protein N(pi)-phospho-L-histidine + D-Mannose <=> Protein histidine + D-Mannose 6-phosphate (R02630, EC 2.7.1.191). Catalysed by mannose PTS system EIIA component: B5M07_15075.
* beta-D-Glucose <=> beta-D-Glucose 6-phosphate. ATP + beta-D-Glucose <=> ADP + beta-D-Glucose 6-phosphate (R01600, EC 2.7.1.2). Catalysed by glucokinase: B5M07_05535.
* CTP <=> CMP. CTP + H2O <=> CMP + Diphosphate (R00515, EC 3.6.1.9, 3.6.1.-). Catalysed by nucleoside triphosphate diphosphatase: B5M07_08730; nucleoside triphosphate pyrophosphatase: B5M07_00505, B5M07_05905.
* CMP <=> Cytidine. CMP + H2O <=> Cytidine + Orthophosphate (R00511, EC 3.1.3.5). Catalysed by 5'/3'-nucleotidase: B5M07_10800; 5'-nucleotidase / UDP-sugar diphosphatase: B5M07_13360.
* Cytidine <=> Uridine. Cytidine + H2O <=> Uridine + Ammonia (R01878, EC 3.5.4.5). Catalysed by cytidine deaminase: B5M07_13485.
* Uracil <=> Cytosine. Cytosine + H2O <=> Uracil + Ammonia (R00974, EC 3.5.4.1). Catalysed by cytosine/creatinine deaminase: B5M07_04840.
* Uracil <=> Pseudouridine 5'-phosphate. Uracil + D-Ribose 5-phosphate <=> Pseudouridine 5'-phosphate + H2O (R01055, EC 4.2.1.70). Catalysed by pseudouridylate synthase: B5M07_09770.
* CDP <=> CMP. ATP + CMP <=> ADP + CDP (R00512, EC 2.7.4.25). Catalysed by CMP/dCMP kinase: B5M07_05680.
* dCTP <=> dUTP. dCTP + H2O <=> dUTP + Ammonia (R02325, EC 3.5.4.13). Catalysed by dCTP deaminase: B5M07_08600.
* dUDP <=> dUMP. ATP + dUMP <=> ADP + dUDP (R02098, EC 2.7.4.9). Catalysed by dTMP kinase: B5M07_07150.
* (S)-5-Amino-3-oxohexanoic acid <=> L-3-Aminobutyryl-CoA. (S)-5-Amino-3-oxohexanoic acid + Acetyl-CoA <=> L-3-Aminobutyryl-CoA + Acetoacetate (R10564, EC 2.3.1.247). Catalysed by 3-keto-5-aminohexanoate cleavage enzyme: B5M07_03430, B5M07_17075, B5M07_19205.
* D-Lysine <=> 6-Amino-2-oxohexanoate. D-Lysine + 2-Oxo acid <=> 6-Amino-2-oxohexanoate + D-Amino acid (R02851, EC 2.6.1.21). Catalysed by D-alanine transaminase: B5M07_15560.
* Cadaverine <=> 5-Aminopentanal. Cadaverine + H2O + Oxygen <=> 5-Aminopentanal + Ammonia + Hydrogen peroxide (R06740, EC 1.4.3.21). Catalysed by primary-amine oxidase: B5M07_12845.
* L-Serine <=> Dehydroalanine. L-Serine <=> Dehydroalanine + H2O (R00590, EC 4.3.1.17). Catalysed by L-serine dehydratase: B5M07_11660.
* L-Serine <=> 5,10-Methylenetetrahydromethanopterin. L-Serine + 5,6,7,8-Tetrahydromethanopterin <=> 5,10-Methylenetetrahydromethanopterin + Glycine + H2O (R09099, EC 2.1.2.1). Catalysed by glycine hydroxymethyltransferase: glyA.
